286636.3 (emmamglass/PATHGENN): Nicotinate and nicotinamide metabolism
Organism: Streptococcus pyogenes MGAS10394
13 reactions and 16 genes.
The model file names no subsystems; reactions are grouped by the subsystem or pathway that their identifiers have in BiGG, VMH, KEGG or MetaCyc, so a group may be only a fragment of its pathway.
Identifiers like spy:SPy_1126 are KEGG genes, often of other species, which seem to stand in for this genome's matching genes.

1. Rxnbwi-19.X (rxn38696_c), EC 2.7.1.23
   ATP + NAD ⇌ NADP + ADP + H+  (cytosol)
   Genes: spy:SPy_1126

2. Nadase (rxn20263_c), EC 3.2.2.5, 3.2.2.6
   H2O + NAD → H+ + Nicotinamide + ADPribose  (cytosol)
   Genes: spa:M6_Spy0186

3. Nicotinamidase (rxn38280_c), EC 3.5.1.19, 3.5.1.4
   Nicotinamide + H2O ⇌ NH3 + Niacin  (cytosol)
   Genes: ast:Asulf_01056

4. Nicotinate D-ribonucleoside:orthophosphate ribosyltransferase (rxn01647_c), EC 2.4.2.1
   Nicotinate D-ribonucleoside + Phosphate ⇌ H+ + Niacin + Ribose 1-phosphate  (cytosol)
   Genes: spm:spyM18_0953 or spa:M6_Spy0716

5. Nicotinate Phosphoribosyltransferase (rxn31946_c), EC 2.4.2.11
   PPi + Nicotinate ribonucleotide ⇌ PRPP + Niacin  (cytosol)
   Genes: spa:M6_Spy1404 or aaxa:NCTC10138_01451

6. N-Ribosylnicotinamide:orthophosphate ribosyltransferase (rxn01646_c), EC 2.4.2.1
   Phosphate + N-Ribosylnicotinamide ⇌ H+ + Nicotinamide + Ribose 1-phosphate  (cytosol)
   Genes: spm:spyM18_0953 or spa:M6_Spy0716

7. Atp:Nicotinamide-Nucleotide Adenylyltransferase, Nucleus (rxn35311_c), EC 2.7.7.1, 2.7.7.18
   Nicotinamide ribonucleotide + ATP ⇌ NAD + PPi  (cytosol)
   Genes: mul:MUL_3692 or smf:Smon_0517 or spa:M6_Spy0291 or lbw:C3V36_10360

8. Atp:Nicotinamide-Nucleotide Adenylyltransferase, Nucleus (rxn35310_c), EC 2.7.7.1, 2.7.7.18
   ATP + Nicotinate ribonucleotide → Deamido-NAD + PPi  (cytosol)
   Genes: mul:MUL_3692 or smf:Smon_0517 or spa:M6_Spy0291 or lbw:C3V36_10360

9. Nad(+) Synthetase (rxn32216_c), EC 6.3.1.5, 6.3.5.1
   ATP + NH3 + Deamido-NAD → NAD + PPi + AMP + 2 H+  (cytosol)
   Genes: spf:SpyM50434

10. ATP:N-ribosylnicotinamide 5'-phosphotransferase (rxn01671_c), EC 2.7.1.22
   N-Ribosylnicotinamide + ATP ⇌ ADP + H+ + Nicotinamide ribonucleotide  (cytosol)
   Genes: smf:Smon_0517

11. Nicotinamide ribonucleotide phosphohydrolase (rxn30860_c), EC 3.1.3.5
   H2O + Nicotinamide ribonucleotide ⇌ Phosphate + N-Ribosylnicotinamide  (cytosol)
   Genes: paee:R70331_06225 or spa:M6_Spy0695 or bih:BIP78_1623

12. Nicotinamide-D-ribonucleotide amidohydrolase (rxn01669_c), EC 3.5.1.42
   H2O + Nicotinamide ribonucleotide ⇌ NH3 + Nicotinate ribonucleotide  (cytosol)
   Genes: spa:M6_Spy1799

13. Nicotinate D-ribonucleotide phosphohydrolase (rxn02400_c), EC 3.1.3.5
   H2O + Nicotinate ribonucleotide → Nicotinate D-ribonucleoside + Phosphate  (cytosol)
   Genes: paee:R70331_06225 or spa:M6_Spy0695 or bih:BIP78_1623

Genes: mul:MUL_3692, smf:Smon_0517, spa:M6_Spy0291, lbw:C3V36_10360, ast:Asulf_01056, paee:R70331_06225, spa:M6_Spy0695, bih:BIP78_1623, spm:spyM18_0953, spa:M6_Spy0716, spf:SpyM50434, spa:M6_Spy1404, aaxa:NCTC10138_01451, spy:SPy_1126, spa:M6_Spy1799, spa:M6_Spy0186